1679444.0 (lanl/friendlyNets): Vitamin B6 metabolism
Organism: Neoakkermansia glycaniphila
4 reactions and 3 genes.
The model file names no subsystems; reactions are grouped by the subsystem or pathway that their identifiers have in BiGG, VMH, KEGG or MetaCyc, so a group may be only a fragment of its pathway.

reaction | equation | compartment | EC | gene rule | PMID
pyridoxine 5'-phosphate synthase | 1-deoxy-D-xylulose5-phosphate + 3-Amino-2-oxopropyl phosphate → Phosphate + Pyridoxine phosphate + 2 H2O + H+ | cytosol | 2.6.99.2 | SEH73625.1 | -
Pyridoxine 5-phosphate:oxygen oxidoreductase (deaminating) | O2 + Pyridoxine phosphate → Pyridoxal phosphate + H2O2 | cytosol | 1.4.3.5 | SEH82822.1 | -
Pyridoxamine-5'-phosphate:oxygen oxidoreductase (deaminating) | Pyridoxamine phosphate + H2O + O2 → Pyridoxal phosphate + NH3 + H2O2 | cytosol | 1.4.3.5 | SEH82822.1 | -
NAD-dependent threonine 4-phosphate dehydrogenase | 4-(Phosphonooxy)-threonine + NAD ⇌ 2-Amino-3-oxo-4-phosphonooxybutyrate + NADH + H+ | cytosol | 1.1.1.262 | SEH72286.1 | -